L-cysteine biosynthesis I in an organism or community that the file does not name
Subsystem of GCA_003269275.1 (dienerlab/2026_strain_course), a genome-scale metabolic model of an organism or community that the file does not name. It holds 6 reactions and 2 genes.

reaction | equation | compartment | EC | gene rule | PMID
acetyl-CoA:L-serine O-acetyltransferase | L-Serine + Acetyl-CoA -> CoA + O-Acetyl-L-serine | cytosol | 2.3.1.30 | QLTS01000002_1_32 | -
O3-acetyl-L-serine:hydrogen-sulfide 2-amino-2-carboxyethyltransferase | O-Acetyl-L-serine + H2S -> Acetate + L-Cysteine | cytosol | 2.5.1.47 | QLTS01000007_1_109 | -
O3-Acetyl-L-serine acetate-lyase (adding hydrogen sulfide) | O-Acetyl-L-serine + H2S2O3 <-> H+ + Acetate + S-sulfocysteine | cytosol | 2.5.1.47 | QLTS01000007_1_109 | -
cysteine synthase (Selenide) | O-Acetyl-L-serine + Selenide <-> H+ + Acetate + L-Selenocysteine | cytosol | 2.5.1.47 | QLTS01000007_1_109 | -
O3-Acetyl-L-serine acetate-lyase (adding hydrogen sulfide) | O-Acetyl-L-serine + Selenide -> H+ + Acetate + Selenocysteine | cytosol | 2.5.1.47 | QLTS01000007_1_109 | -
O3-acetyl-L-serine:thiosulfate 2-amino-2-carboxyethyltransferase (reducing, L-cysteine-forming) | O-Acetyl-L-serine + H2S2O3 + trdrd -> H+ + Acetate + L-Cysteine + Sulfite + trdox | cytosol | 2.5.1.47 | QLTS01000007_1_109 | -